pyruvate fermentation to acetate and lactate I in an organism or community that the file does not name
Subsystem of Unified Creole Potato Metabolic Model (oquinterol/GEMs-Phureja-Creole), a genome-scale metabolic model of an organism or community that the file does not name. It holds 3 reactions and 21 genes.
The model file names no subsystems; reactions are grouped by the subsystem or pathway that their identifiers have in BiGG, VMH, KEGG or MetaCyc, so a group may be only a fragment of its pathway.

reaction | equation | compartment | EC | gene rule | PMID
pyruvate:NAD+ 2-oxidoreductase (CoA-acetylating) | NAD + CoA + Pyruvate ⇌ NADH + CO2 + Acetyl-CoA | d0 | 1.2.1.-, 1.2.1.M10, 1.2.4.1 | g101290.t1 or g102470.t1 or g105299.t1 or g116103.t1 or g122507.t1 or g125413.t1 or g175534.t1 or g176330.t1 or g177069.t1 or g177071.t1 or g204256.t1 or g23210.t1 or g44755.t1 or g47945.t1 or g48712.t1 or g69521.t1 or g70565.t1 or g72334.t1 or g86471.t1 or g86473.t1 or g86499.t1 | -
pyruvate:NAD+ 2-oxidoreductase (CoA-acetylating) | NAD + CoA + Pyruvate ⇌ NADH + CO2 + Acetyl-CoA | m0 | 1.2.1.-, 1.2.1.M10, 1.2.4.1 | g101290.t1 or g102470.t1 or g105299.t1 or g116103.t1 or g122507.t1 or g125413.t1 or g175534.t1 or g176330.t1 or g177069.t1 or g177071.t1 or g204256.t1 or g23210.t1 or g44755.t1 or g47945.t1 or g48712.t1 or g69521.t1 or g70565.t1 or g72334.t1 or g86471.t1 or g86473.t1 or g86499.t1 | -
pyruvate:NAD+ 2-oxidoreductase (CoA-acetylating) | NAD + CoA + Pyruvate ⇌ NADH + CO2 + Acetyl-CoA | n0 | 1.2.1.-, 1.2.1.M10, 1.2.4.1 | g101290.t1 or g102470.t1 or g105299.t1 or g116103.t1 or g122507.t1 or g125413.t1 or g175534.t1 or g176330.t1 or g177069.t1 or g177071.t1 or g204256.t1 or g23210.t1 or g44755.t1 or g47945.t1 or g48712.t1 or g69521.t1 or g70565.t1 or g72334.t1 or g86471.t1 or g86473.t1 or g86499.t1 | -